Glycolysis / Gluconeogenesis in Mycoplasma parvum str. Indiana
Subsystem of KBase model GCF_000477415.1, a genome-scale metabolic model of Mycoplasma parvum str. Indiana. It holds 11 reactions and 8 genes.
The model file names no subsystems; reactions are grouped by the subsystem or pathway that their identifiers have in BiGG, VMH, KEGG or MetaCyc, so a group may be only a fragment of its pathway.

- NAD + Phosphate + Glyceraldehyde3-phosphate ⇌ NADH + H+ + 1,3-Bisphospho-D-glycerate in the cytosol. D-Glyceraldehyde-3-phosphate:NAD+ oxidoreductase(phosphorylating) (EC 1.2.1.12, 1.2.1.59), encoded by PRV_RS00285.
- ATP + 3-Phosphoglycerate ⇌ ADP + 1,3-Bisphospho-D-glycerate in the cytosol. ATP:3-phospho-D-glycerate 1-phosphotransferase (EC 2.7.2.3), encoded by PRV_RS00290.
- NAD + L-Lactate ⇌ NADH + Pyruvate + H+ in the cytosol. (S)-Lactate:NAD+ oxidoreductase (EC 1.1.1.27), encoded by PRV_RS02370.
- ATP + Pyruvate ⇌ ADP + Phosphoenolpyruvate + H+ in the cytosol. ATP:pyruvate 2-O-phosphotransferase (EC 2.7.1.40), encoded by PRV_RS01935.
- Glyceraldehyde3-phosphate ⇌ Glycerone-phosphate in the cytosol. D-glyceraldehyde-3-phosphate aldose-ketose-isomerase (EC 5.3.1.1), encoded by PRV_RS02600.
- 2-Phospho-D-glycerate ⇌ 3-Phosphoglycerate in the cytosol. 2-Phospho-D-glycerate 2,3-phosphomutase (EC 5.4.2.1, 5.4.2.11, 5.4.2.12), encoded by PRV_RS02595.
- D-glucose-6-phosphate ⇌ beta-D-Glucose 6-phosphate in the cytosol. alpha-D-Glucose 6-phosphate ketol-isomerase (EC 5.1.3.15, 5.3.1.9), encoded by PRV_RS00060.
- beta-D-Glucose 6-phosphate ⇌ D-fructose-6-phosphate in the cytosol. beta-D-Glucose 6-phosphate ketol-isomerase (EC 5.3.1.9), encoded by PRV_RS00060.
- H2O + NADP + Glyceraldehyde3-phosphate → NADPH + 2 H+ + 3-Phosphoglycerate in the cytosol. D-glyceraldehyde 3-phosphate:NADP+ oxidoreductase (EC 1.2.1.9), encoded by PRV_RS00140.
- 2-Phospho-D-glycerate → H2O + Phosphoenolpyruvate in the cytosol. 2-phospho-D-glycerate hydro-lyase (phosphoenolpyruvate-forming) (EC 4.2.1.11), no gene assigned.
- D-glucose-6-phosphate → Glucose-1-phosphate in the cytosol. alpha-D-Glucose 1-phosphate 1,6-phosphomutase (EC 5.4.2.2, 5.4.2.5), no gene assigned.

Genes: PRV_RS01935, PRV_RS00285, PRV_RS00060, PRV_RS02370, PRV_RS02600, PRV_RS00290, PRV_RS02595, PRV_RS00140